E. coli iJR904 (bioasp/meneco-pp): genome-scale metabolic model of an organism or community that the file does not name
File 3150.sbml in the GitHub repository bioasp/meneco-pp.

The model has 1669 reactions, 1967 metabolites and 0 genes. Metabolites by compartment: cytosol 951, periplasm 418, boundary 299, extraorganism 299.
The model file names no subsystems; reactions are grouped by the subsystem or pathway that their identifiers have in BiGG, VMH, KEGG or MetaCyc, so a group may be only a fragment of its pathway.

Subsystems (reactions, genes):
- Transport, Inner Membrane: 216, 0
- Transport, Outer Membrane Porin: 174, 0
- Glycerophospholipid metabolism: 165, 0
- Exchange/demand reaction: 131, 0
- Alternate Carbon Metabolism: 128, 0
- Cofactor and Prosthetic Group Biosynthesis: 115, 0
- Nucleotide Salvage Pathway: 90, 0
- Cell Envelope Biosynthesis: 86, 0
- Exchange and demand reactions: 72, 0
- Inorganic Ion Transport and Metabolism: 67, 0
- Lipopolysaccharide Biosynthesis / Recycling: 54, 0
- Arginine and proline metabolism: 35, 0
- Oxidative Phosphorylation: 32, 0
- Murein Recycling: 28, 0
- Membrane Lipid Metabolism: 22, 0
- Transport, Outer Membrane: 21, 0
- tRNA charging: 18, 0
- Tyrosine, Tryptophan, and Phenylalanine Metabolism: 17, 0
- Purine and Pyrimidine Biosynthesis: 17, 0
- Reactions with no subsystem: 14, 0
- Glycolysis / Gluconeogenesis: 14, 0
- Glycine and Serine Metabolism: 12, 0
- Cysteine Metabolism: 11, 0
- Threonine and Lysine Metabolism: 11, 0
- Valine, leucine, and isoleucine metabolism: 10, 0
- Citric Acid Cycle: 10, 0
- Nitrogen metabolism: 10, 0
- Murein Biosynthesis: 10, 0
- Histidine metabolism: 9, 0
- Methionine Metabolism: 9, 0
- Pentose phosphate pathway: 9, 0
- Alanine and Aspartate Metabolism: 6, 0
- Folate Metabolism: 6, 0
- Pyruvate metabolism: 5, 0
- Transport, periplasmatic: 4, 0
- Transport: 4, 0
- Glutamate metabolism: 4, 0
- Methylglyoxal Metabolism: 3, 0
- Biomass and maintenance functions: 2, 0
- ROS Detoxification: 2, 0
- Glyoxylate Metabolism: 2, 0
- Anaplerotic Reactions: 2, 0
- Respiration: 2, 0
- Alternate Carbon: 1, 0
- Sulfite metabolism: 1, 0
- Butanoate metabolism: 1, 0
- Fatty acid oxidation: 1, 0
- Ubiquinone and other terpenoid-quinone biosynthesis: 1, 0
- Selenoamino acid metabolism: 1, 0
- Sulfur metabolism: 1, 0
- Cofactor and Prosthetic Group Metabolism: 1, 0
- Glycine, serine, alanine, and threonine metabolism: 1, 0
- Nucleotides and nucleic acids: 1, 0